Cell wall biosynthesis in Aeromonas hydrophila 116
Subsystem of AGORA2 Aeromonas hydrophila 116, a genome-scale metabolic model of Aeromonas hydrophila 116, version 2.01. It holds 22 reactions and 18 genes.

1. glucosamine-1-phosphate N-acetyltransferase (G1PACT), EC 2.3.1.157
   Acetyl-CoA + D-Glucosamine 1-phosphate => N-Acetyl-D-glucosamine 1-phosphate + CoA + H+  (cytosol)
   Genes: 1268075.3.4116_5_4.peg

2. glutamine synthetase (uaaAgld) (GLNSP1), EC 6.3.1.2
   ATP + Ammonium + Undecaprenyl-diphospho-N-acetylmuramoyl-(N-acetylglucosamine)-L-alanyl-D-glutamyl-L-lysyl-D-alanyl-D-alanine => ADP + H+ + phosphate + Undecaprenyl-diphospho-N-acetylmuramoyl-(N-acetylglucosamine)-L-alanyl-D-glutaminyl-L-lysyl-D-alanyl-D-alanine  (cytosol)
   Genes: F877_RS0117575

3. Hexadecanoyl(palmitoyl)-glycerol-3-phosphate O-acyltransferase (HDG3PACT)
   Glycerol 3-phosphate + fa6coa,Iso-C16:0 CoA Isohexadecanoyl-CoA <=> 1-hexadecanoyl-sn-glycerol 3-phosphate + CoA  (cytosol)
   Genes: F877_RS0120100 or (F877_RS0104710 and F877_RS0119445)

4. phosphoglucosamine mutase (PGAMT), EC 5.4.2.10
   D-Glucosamine 1-phosphate <=> D-Glucosamine 6-phosphate  (cytosol)
   Genes: 1268075.3.1868_3.peg

5. Stearoyl-glycerol-3-phosphate O-acyltransferase (SGAT)
   Glycerol 3-phosphate + Stearoyl-CoA (n-C18:0CoA) => 1-octadecanoyl-sn-glycerol 3-phosphate + CoA  (cytosol)
   Genes: F877_RS0120100 or (F877_RS0119445 and F877_RS0104710)

6. Tetradecanoyl-CoA(myristoyl)-glycerol-3-phosphate O-acyltransferase (TDG3PACT)
   Glycerol 3-phosphate + Tetradecanoyl-CoA (n-C14:0CoA) <=> 1-tetradecanoyl-sn-glycerol 3-phosphate + CoA  (cytosol)
   Genes: F877_RS0120100 or (F877_RS0104710 and F877_RS0119445)

7. DTDP-4-Dehydrorhamnose 3, 5-Epimerase (TDPDRE), EC 5.1.3.13
   dTDP-4-dehydro-6-deoxy-alpha-D-glucose(2-) => dTDP-4-dehydro-6-deoxy-L-mannose(2-)  (cytosol)
   Genes: F877_RS0113320

8. UDP-N-acetylenolpyruvoylglucosamine reductase (UAPGR), EC 1.1.1.158
   H+ + NADPH + UDP-N-acetyl-3-O-(1-carboxyvinyl)-D-glucosamine => NADP+ + UDP-N-acetylmuramate  (cytosol)
   Genes: F877_RS0106910

9. UDP-N-acetylmuramoyl-L-alanine synthetase (UAMAS), EC 6.3.2.8
   L-alanine + ATP + UDP-N-acetylmuramate => ADP + H+ + phosphate + UDP-N-acetylmuramoyl-L-alanine  (cytosol)
   Genes: F877_RS0119265

10. UDP-N-acetylmuramoyl-L-alanyl-D-glutamate synthetase (UAMAGS), EC 6.3.2.9
   ATP + D-Glutamate + UDP-N-acetylmuramoyl-L-alanine => ADP + H+ + phosphate + UDP-N-acetylmuramoyl-L-alanyl-D-glutamate  (cytosol)
   Genes: F877_RS0119250

11. UDP-N-acetylmuramoyl-L-alanyl-D-glutamyl-meso-2,6-diaminopimelate synthetase (UAAGDS), EC 6.3.2.13
   meso-2,6-Diaminoheptanedioate + ATP + UDP-N-acetylmuramoyl-L-alanyl-D-glutamate => ADP + H+ + phosphate + UDP-N-acetylmuramoyl-L-alanyl-D-gamma-glutamyl-meso-2,6-diaminopimelate  (cytosol)
   Genes: F877_RS0119235

12. UDP-N-acetylmuramoyl-L-alanyl-D-glutamyl-meso-2,6-diaminopimeloyl-D-alanyl-D-alanine synthetase (UGMDDS), EC 6.3.2.15
   D-Alanyl-D-alanine + ATP + UDP-N-acetylmuramoyl-L-alanyl-D-gamma-glutamyl-meso-2,6-diaminopimelate => ADP + H+ + phosphate + UDP-N-acetylmuramoyl-L-alanyl-D-glutamyl-meso-2,6-diaminopimeloyl-D-alanyl-D-alanine  (cytosol)

13. phospho-N-acetylmuramoyl-pentapeptide-transferase (meso-2,6-diaminopimelate) (PAPPT3), EC 2.7.8.13
   Undecaprenyl phosphate + UDP-N-acetylmuramoyl-L-alanyl-D-glutamyl-meso-2,6-diaminopimeloyl-D-alanyl-D-alanine => Undecaprenyl-diphospho-N-acetylmuramoyl-L-alanyl-D-glutamyl-meso-2,6-diaminopimeloyl-D-alanyl-D-alanine + UMP  (cytosol)
   Genes: F877_RS0119245

14. UDP-N-acetylglucosamine-N-acetylmuramyl-(pentapeptide)pyrophosphoryl-undecaprenol N-acetylglucosamine transferase (UAGPT3), EC 2.4.1.227
   UDP-N-acetyl-alpha-D-glucosamine(2-) + Undecaprenyl-diphospho-N-acetylmuramoyl-L-alanyl-D-glutamyl-meso-2,6-diaminopimeloyl-D-alanyl-D-alanine => H+ + Undecaprenyl-diphospho-N-acetylmuramoyl-(N-acetylglucosamine)-L-ala-D-glu-meso-2,6-diaminopimeloyl-D-ala-D-ala + UDP  (cytosol)
   Genes: F877_RS0119260

15. glutamine synthetase (uaagmda) (GLNSP3), EC 6.3.1.2
   ATP + Ammonium + Undecaprenyl-diphospho-N-acetylmuramoyl-(N-acetylglucosamine)-L-ala-D-glu-meso-2,6-diaminopimeloyl-D-ala-D-ala => ADP + H+ + phosphate + Undecaprenyl-diphospho-N-acetylmuramoyl-(N-acetylglucosamine)-L-alanyl-D-glutaminyl-meso-2,6-diaminopimeloyl-D-alanyl-D-alanine  (cytosol)
   Genes: F877_RS0117575

16. Peptidoglycan subunit synthesis (PEPGLY)
   Peptidoglycan polymer (n-1 subunits) + H+ + Undecaprenyl-diphospho-N-acetylmuramoyl-(N-acetylglucosamine)-L-ala-D-glu-meso-2,6-diaminopimeloyl-D-ala-D-ala => Peptidoglycan polymer (n subunits) + CO2 + Undecaprenyl diphosphate  (cytosol)
   Genes: F877_RS0108295 or F877_RS0118305

17. undecaprenyl-diphosphatase (UDCPDP), EC 3.6.1.27
   H2O + Undecaprenyl diphosphate => H+ + phosphate + Undecaprenyl phosphate  (cytosol)
   Genes: F877_RS0107255

18. phospho-N-acetylmuramoyl-pentapeptide-transferase (gamma-glutamate) (PAPPT2), EC 2.7.8.13
   UDP-N-acetylmuramoyl-L-alanyl-gamma-D-glutamyl-L-lysyl-D-alanyl-D-alanine + Undecaprenyl phosphate => Undecaprenyl-diphospho-N-acetylmuramoyl-L-alanyl-gamma-D-glutamyl-L-lysyl-D-alanyl-D-alanine + UMP  (cytosol)
   Genes: F877_RS0119245

19. UDP-N-acetylglucosamine-N-acetylmuramyl-(pentapeptide)pyrophosphoryl-undecaprenol N-acetylglucosamine transferase (UAGPT2), EC 2.4.1.227
   Undecaprenyl-diphospho-N-acetylmuramoyl-L-alanyl-gamma-D-glutamyl-L-lysyl-D-alanyl-D-alanine + UDP-N-acetyl-alpha-D-glucosamine(2-) => H+ + Undecaprenyl-diphospho-N-acetylmuramoyl-(N-acetylglucosamine)-L-alanyl-gamma-D-glutamyl-L-lysyl-D-alanyl-D-alanine + UDP  (cytosol)
   Genes: F877_RS0119260

20. glutamine synthetase (uaaGgla) (GLNSP2), EC 6.3.1.2
   ATP + Ammonium + Undecaprenyl-diphospho-N-acetylmuramoyl-(N-acetylglucosamine)-L-alanyl-gamma-D-glutamyl-L-lysyl-D-alanyl-D-alanine => ADP + H+ + phosphate + Undecaprenyl-diphospho-N-acetylmuramoyl-(N-acetylglucosamine)-L-alanyl-D-isoglutaminyl-L-lysyl-D-alanyl-D-alanine  (cytosol)
   Genes: F877_RS0117575

21. Undecaprenyl diphosphate synthase (UDCPDPS), EC 2.5.1.31
   Farnesyl diphosphate + 8 Isopentenyl diphosphate => 8 Diphosphate + Undecaprenyl diphosphate  (cytosol)
   Genes: F877_RS0102245

22. URFGTT, EC 2.1.1.-
   2-Octaprenyl-6-methoxy-1,4-benzoquinone + S-Adenosyl-L-methionine => 2-Octaprenyl-3-methyl-6-methoxy-1,4-benzoquinone + S-Adenosyl-L-homocysteine + H+  (cytosol)
   Genes: 1268075.3.3621_13.peg

Genes: 1268075.3.4116_5_4.peg, F877_RS0117575, F877_RS0120100, F877_RS0104710, F877_RS0119445, F877_RS0119245, F877_RS0108295, F877_RS0118305, 1268075.3.1868_3.peg, F877_RS0113320, F877_RS0119235, F877_RS0119260, F877_RS0119250, F877_RS0119265, F877_RS0106910, F877_RS0107255, F877_RS0102245, 1268075.3.3621_13.peg